linear furanocoumarin biosynthesis in Arabidopsis thaliana
Subsystem of ARA (lmarmiesse/TIMViz), a genome-scale metabolic model of Arabidopsis thaliana. It holds 5 reactions and 16 genes.

- dimethylallyl diphosphate + umbelliferone → diphosphate + demethylsuberosin in the cytosol. RXN-8382, no gene assigned.
- H+ + NADPH + oxygen + demethylsuberosin → H2O + (+)-marmesin + NADP+ in the cytosol. RXN-8383, no gene assigned.
- H+ + NADPH + oxygen + (+)-marmesin → 2 H2O + acetone + psoralen + NADP+ in the cytosol. RXN-8386 (EC 1.14.13.102), encoded by CYP71A14 or CYP71A12 or CYP71A16 or CYP71A15 or CYP71A18 or CYP71A19 or CYP71A20 or CYP71A13 or CYP71A24 or CYP71A22 or CYP71A25 or CYP71A21 or CYP71A23 or GQT-2855 or GQT-1390 or GQT-379.
- H+ + oxygen + NADPH + psoralen → H2O + bergaptol + NADP+ in the cytosol. RXN-8387, no gene assigned.
- S-adenosyl-L-methionine + bergaptol → H+ + S-adenosyl-L-homocysteine + bergapten in the cytosol. 2.1.1.69-RXN, no gene assigned.